One subsystem of Path2Models BMID000000141676, a genome-scale metabolic model of Pasteurella multocida (strain Pm70): 1 reaction and 1 gene.
The model assigns no subsystems; reactions are grouped by the KEGG pathway of their KEGG reaction, so a group may be only a fragment of its pathway. Arrows are two-way because the pipeline did not curate directions.

1. Phosphatidylcholine 2-acylhydrolase, EC 3.1.1.4
   arachidonate + 1-acylglycerophosphocholine ⇌ a 1,2-diacyl-sn-glycero-3-phosphocholine + H2O  (intracellular)
   Genes: PM1426
   KEGG R01317

Subsystem: Arachidonic acid metabolism